AGORA2 Staphylococcus aureus subsp aureus PB32: Nucleotide interconversion
Organism: Staphylococcus aureus subsp aureus PB32
68 reactions and 31 genes.

1. 2,3-Cyclic UMP 3-nucleotidohydrolase (23PDE2), EC 3.1.4.16
   2,3-cyclic UMP(1-) + H2O => 3-UMP(2-) + H+  (cytosol)
   Genes: D933_RS0105195 or D933_RS0103890
   MetaNetX MNXR34

2. 2,3-Cyclic CMP 3-nucleotidohydrolase (23PDE4), EC 3.1.4.16
   2,3-Cyclic CMP + H2O => 3-cmp + H+  (cytosol)
   Genes: D933_RS0105195 or D933_RS0103890
   MetaNetX MNXR35

3. 2,3-Cyclic AMP 3-nucleotidohydrolase (23PDE7), EC 3.1.4.16
   2,3-Cyclic AMP + H2O => 3-AMP(2-) + H+  (cytosol)
   Genes: D933_RS0103890 or D933_RS0105195
   MetaNetX MNXR36

4. 2,3-Cyclic GMP 3-nucleotidohydrolase (23PDE9), EC 3.1.4.16
   2,3-Cyclic GMP + H2O => 3-GMP + H+  (cytosol)
   Genes: D933_RS0103890 or D933_RS0105195
   MetaNetX MNXR37

5. Adenylate Kinase (ADK1), EC 2.7.4.3
   AMP + ATP <=> 2 ADP  (cytosol)
   Genes: 1265302.3.31_17.peg
   Rhea 12976; KEGG R00127; MetaNetX MNXR95450

6. adenylate kinase (Inorganic triphosphate) (ADK2), EC 2.7.4.3
   AMP + triphosphate(5-) <=> ADP + Diphosphate  (cytosol)
   Genes: D933_RS0100165
   MetaNetX MNXR480

7. Adentylate Kinase (GTP) (ADK3), EC 2.7.4.10, 2.7.4.4
   AMP + GTP <=> ADP + GDP  (cytosol)
   Genes: 1265302.3.31_17.peg
   MetaNetX MNXR95452

8. Adenylate Cyclase (ADNCYC), EC 4.6.1.1
   ATP => 3,5-cyclic AMP(1-) + Diphosphate  (cytosol)
   Genes: D933_RS0105095 or D933_RS0105095
   Rhea 15392; KEGG R00089; MetaNetX MNXR95444

9. ADPribose Diphosphatase (ADPRDP), EC 3.6.1.13
   ADPribose + H2O => AMP + 2 H+ + alpha-D-Ribose 5-phosphate  (cytosol)
   Genes: D933_RS0106560
   MetaNetX MNXR95480

10. 3, 5-Bisphosphate Nucleotidase (BPNT), EC 3.1.3.7, 3.1.3.97
   H2O + adenosine 3,5-bismonophosphate(4-) => AMP + phosphate  (cytosol)
   Rhea 10043; KEGG R00188; MetaNetX MNXR96321

11. ATPcytidine 5-Phosphotransferase (CYTDK1), EC 2.7.1.213, 2.7.1.48
   ATP + Cytidine => ADP + CMP + H+  (cytosol)
   Genes: D933_RS0105980
   Rhea 24677; KEGG R00513; MetaNetX MNXR97041

12. cytidine kinase (GTP) (CYTDK2), EC 2.7.1.213, 2.7.1.48
   Cytidine + GTP => CMP + GDP + H+  (cytosol)
   Genes: D933_RS0105980
   Rhea 28165; KEGG R00517; MetaNetX MNXR97042

13. Cytidylate Kinase (CMP) (CYTK1), EC 2.7.4.14, 2.7.4.25
   ATP + CMP <=> ADP + CDP  (cytosol)
   Genes: D933_RS0106655
   Rhea 11603; KEGG R00512; MetaNetX MNXR97047

14. adenylate kinase (CTP) (ADK5)
   AMP + CTP <=> ADP + CDP  (cytosol)
   Genes: 1265302.3.31_17.peg

15. Nucleoside-Diphosphate Kinase (ATP:CDP) (NDPK3), EC 2.7.4.6
   ATP + CDP <=> ADP + CTP  (cytosol)
   Genes: D933_RS0106705
   Rhea 25240; KEGG R00570; MetaNetX MNXR101936

16. ribonucleoside-triphosphate reductase (CTP) (RNTR3), EC 1.17.4.2
   CTP + Reduced thioredoxin => dCTP + H2O + Oxidized thioredoxin  (cytosol)
   Genes: D933_RS0110445
   KEGG R02022; MetaNetX MNXR104076

17. adenylate kinase (dCTP) (ADK8)
   AMP + dCTP <=> ADP + dCDP  (cytosol)
   Genes: 1265302.3.31_17.peg

18. Cytidylate Kinase (dCMP) (CYTK2), EC 2.7.4.13, 2.7.4.14, 2.7.4.25
   ATP + dCMP <=> ADP + dCDP  (cytosol)
   Genes: D933_RS0106655
   Rhea 25097; KEGG R01665; MetaNetX MNXR97053

19. Nucleoside-Diphosphate Kinase (ATP:dCDP) (NDPK7), EC 2.7.4.6
   ATP + dCDP <=> ADP + dCTP  (cytosol)
   Genes: D933_RS0106705
   Rhea 27681; KEGG R02326; MetaNetX MNXR101939

20. Ribonucleoside-Diphosphate Reductase (CDP) (RNDR3), EC 1.17.4.1
   CDP + Reduced thioredoxin => dCDP + H2O + Oxidized thioredoxin  (cytosol)
   Genes: D933_RS0108855 and D933_RS0108850 and D933_RS0108845
   KEGG R02024; MetaNetX MNXR104064

21. Deoxyuridine Kinase (ATP:Deoxyuridine) (DURIK1), EC 2.7.1.145, 2.7.1.21
   ATP + Deoxyuridine => ADP + dUMP + H+  (cytosol)
   Genes: D933_RS0100660
   Rhea 28209; KEGG R02099; MetaNetX MNXR97817

22. Thymidylate Synthase (TMDS), EC 2.1.1.45
   dUMP + 5,10-Methylenetetrahydrofolate => 7,8-Dihydrofolate + dTMP  (cytosol)
   Genes: 1265302.3.1272_20.peg
   KEGG R02101; MetaNetX MNXR104889

23. DTMP Kinase (DTMPK), EC 2.7.4.12, 2.7.4.13, 2.7.4.9
   ATP + dTMP => ADP + dTDP  (cytosol)
   Genes: D933_RS0104590
   Rhea 13520; KEGG R02094; MetaNetX MNXR97804

24. adenylate kinase (dTTP) (ADK10)
   AMP + dTTP <=> ADP + dTDP  (cytosol)
   Genes: 1265302.3.31_17.peg

25. Nucleoside-Diphosphate Kinase (ATP:dTDP) (NDPK4), EC 2.7.4.6
   ATP + dTDP <=> ADP + dTTP  (cytosol)
   Genes: D933_RS0106705
   Rhea 27685; KEGG R02093; MetaNetX MNXR101937

26. Deoxyuridine Phosphorylase (DURIPP), EC 2.4.2.1, 2.4.2.2, 2.4.2.3, 2.4.2.4
   Deoxyuridine + phosphate <=> 2-Deoxy-D-ribose 1-phosphate + uracil  (cytosol)
   Genes: (D933_RS0103845 or D933_RS0100555) or D933_RS0100570
   Rhea 22827; KEGG R02484; MetaNetX MNXR97818

27. Inosine hydrolase (INSH), EC 3.2.2.8
   H2O + Inosine => Hypoxanthine + D-ribose  (cytosol)
   Genes: D933_RS0101060
   MetaNetX MNXR69281

28. Nucleoside-Diphosphate Kinase (ATP:GDP) (NDPK1), EC 2.7.4.6
   ATP + GDP <=> ADP + GTP  (cytosol)
   Genes: D933_RS0106705
   Rhea 27689; KEGG R00330; MetaNetX MNXR96119

29. Nucleoside-Diphosphate Kinase (ATP:UDP) (NDPK2), EC 2.7.4.6
   ATP + UDP <=> ADP + UTP  (cytosol)
   Genes: 1265302.3.1231_16.peg
   Rhea 25101; KEGG R00156; MetaNetX MNXR101935

30. CTP Synthase (NH3) (CTPS1), EC 6.3.4.2
   ATP + Ammonium + UTP => ADP + CTP + 2 H+ + phosphate  (cytosol)
   Genes: D933_RS0100620
   Rhea 16600; KEGG R00571; MetaNetX MNXR96944

31. UTPcytidine 5-phosphotransferase (CYTDK4), EC 2.7.1.48
   Cytidine + UTP => CMP + H+ + UDP  (cytosol)
   Genes: D933_RS0105980
   MetaNetX MNXR73672

32. ribonucleoside-triphosphate reductase (UTP) (RNTR4), EC 1.17.4.2
   Reduced thioredoxin + UTP => dUTP + H2O + Oxidized thioredoxin  (cytosol)
   Genes: D933_RS0110445
   KEGG R02023; MetaNetX MNXR104079

33. adenylate kinase (dUTP) (ADK11)
   AMP + dUTP <=> ADP + dUDP  (cytosol)
   Genes: 1265302.3.31_17.peg

34. Nucleoside-Diphosphate Kinase (ATP:dUDP) (NDPK6), EC 2.7.4.6
   ATP + dUDP <=> ADP + dUTP  (cytosol)
   Genes: D933_RS0106705
   Rhea 28585; KEGG R02331; MetaNetX MNXR101938

35. Uridine triphosphate:AMP phosphotransferase (UTPATPT), EC 2.7.4.10
   AMP + UTP <=> ADP + UDP  (cytosol)
   Genes: 1265302.3.31_17.peg
   MetaNetX MNXR73615

36. 5-Nucleotidase (AMP) (NTD7), EC 3.1.3.5
   AMP + H2O => Adenosine + phosphate  (cytosol)
   Genes: D933_RS0113265
   Rhea 29378; KEGG R00183; MetaNetX MNXR102037

37. Purine-Nucleoside Phosphorylase (Adenosine) (PUNP1), EC 2.4.2.1
   Adenosine + phosphate <=> Adenine + alpha-D-Ribose 1-phosphate  (cytosol)
   Genes: D933_RS0100555 or D933_RS0103845
   Rhea 27645; KEGG R01561; MetaNetX MNXR103343

38. Purine-Nucleoside Phosphorylase (Xanthosine) (PUNP7), EC 2.4.2.-, 2.4.2.1
   phosphate + xanthosine <=> alpha-D-Ribose 1-phosphate + Xanthine  (cytosol)
   Genes: D933_RS0103845 or D933_RS0100555
   Rhea 27641; KEGG R02297; MetaNetX MNXR103349

39. Ribonucleoside-Diphosphate Reductase (ADP) (RNDR1), EC 1.17.4.1
   ADP + Reduced thioredoxin => dADP + H2O + Oxidized thioredoxin  (cytosol)
   Genes: D933_RS0108845 and D933_RS0108855 and D933_RS0108850
   KEGG R02017; MetaNetX MNXR104060

40. adenylate kinase (dATP) (ADK7)
   AMP + dATP <=> ADP + dADP  (cytosol)
   Genes: 1265302.3.31_17.peg

41. guanylate kinase (GMPdATP) (GK2), EC 2.7.4.8
   dATP + GMP <=> dADP + GDP  (cytosol)
   Genes: D933_RS0112725
   MetaNetX MNXR69139

42. Nucleoside-Diphosphate Kinase (ATP:dADP) (NDPK8), EC 2.7.4.6
   ATP + dADP <=> ADP + dATP  (cytosol)
   Genes: D933_RS0106705
   Rhea 27677; KEGG R01137; MetaNetX MNXR101940

43. ATP:AMP Phosphotransferase Ec:2.7.4.11 (r0345)
   ATP + dAMP(2-) <=> ADP + dADP  (cytosol)
   Genes: D933_RS0100165
   MetaNetX MNXR68634

44. Ribonucleoside-Diphosphate Reductase (GDP) (RNDR2), EC 1.17.4.1
   GDP + Reduced thioredoxin => dGDP + H2O + Oxidized thioredoxin  (cytosol)
   Genes: D933_RS0108845 and D933_RS0108855 and D933_RS0108850
   KEGG R02019; MetaNetX MNXR104062

45. adenylate kinase (dGTP) (ADK9)
   AMP + dGTP <=> ADP + dGDP  (cytosol)
   Genes: 1265302.3.31_17.peg

46. Deoxyguanylate Kinase (dGMP:ATP) (DGK1), EC 2.7.4.12, 2.7.4.13, 2.7.4.8
   ATP + dGMP <=> ADP + dGDP  (cytosol)
   Genes: D933_RS0112725
   Rhea 12700; KEGG R02090; MetaNetX MNXR97320

47. Nucleoside-Diphosphate Kinase (ATP:dGDP) (NDPK5), EC 2.7.4.6
   ATP + dGDP <=> ADP + dGTP  (cytosol)
   Genes: D933_RS0106705
   Rhea 27693; KEGG R01857; MetaNetX MNXR96118

48. Ribonucleoside-Diphosphate Reductase (UDP) (RNDR4), EC 1.17.4.1
   Reduced thioredoxin + UDP => dUDP + H2O + Oxidized thioredoxin  (cytosol)
   Genes: D933_RS0108845 and D933_RS0108850 and D933_RS0108855
   KEGG R02018; MetaNetX MNXR104066

49. ribonucleoside-triphosphate reductase (ATP) (RNTR1), EC 1.17.4.2
   ATP + Reduced thioredoxin => dATP + H2O + Oxidized thioredoxin  (cytosol)
   Genes: D933_RS0110445
   KEGG R02014; MetaNetX MNXR104070

50. ribonucleoside-triphosphate reductase (GTP) (RNTR2), EC 1.17.4.2
   GTP + Reduced thioredoxin => dGTP + H2O + Oxidized thioredoxin  (cytosol)
   Genes: D933_RS0110445
   KEGG R02020; MetaNetX MNXR104073

51. Thymidine Kinase (ATP:Thymidine) (TMDK1), EC 2.7.1.145, 2.7.1.21
   ATP + Thymidine => ADP + dTMP + H+  (cytosol)
   Genes: D933_RS0100660
   KEGG R01567; MetaNetX MNXR104885

52. uridylate kinase (UMP) (URIDK1), EC 2.7.4.22
   ATP + UMP => ADP + UDP  (cytosol)

53. Adenylosuccinate Synthase (ADSS), EC 6.3.4.4
   L-aspartate + GTP + IMP => N6-(1,2-Dicarboxyethyl)-AMP + GDP + 2 H+ + phosphate  (cytosol)
   Genes: 1265302.3.2395.peg
   Rhea 15756; KEGG R01135; MetaNetX MNXR95495

54. ITPcytidine 5-phosphotransferase (CYTDK3), EC 2.7.4.14
   Cytidine + ITP(3-) => CMP + H+ + IDP(3-)  (cytosol)
   Genes: D933_RS0106655
   MetaNetX MNXR73711

55. Nucleoside-Diphosphate Kinase (ATP:IDP) (NDPK9), EC 2.7.4.6
   ATP + IDP(3-) <=> ADP + ITP(3-)  (cytosol)
   Genes: D933_RS0106705
   Rhea 30350; KEGG R00722; MetaNetX MNXR101941

56. Deoxyadenosine Deaminase (DADA), EC 3.5.4.4
   2-deoxyadenosine + H2O + H+ => Deoxyinosine + Ammonium  (cytosol)
   Genes: D933_RS0111680
   Rhea 28193; KEGG R02556; MetaNetX MNXR97076

57. Deoxyadenosine Kinase (DADNK), EC 2.7.1.145, 2.7.1.74, 2.7.1.76
   ATP + 2-deoxyadenosine => ADP + dAMP(2-) + H+  (cytosol)
   Genes: (D933_RS0107895 or D933_RS0107900) and (D933_RS0107895 or D933_RS0107900)
   Rhea 23455; KEGG R02089; MetaNetX MNXR97079

58. 5-Nucleotidase (dAMP) (NTD6), EC 3.1.3.5, 3.1.3.89
   dAMP(2-) + H2O => 2-deoxyadenosine + phosphate  (cytosol)
   Genes: D933_RS0113265
   Rhea 29374; KEGG R02088; MetaNetX MNXR102036

59. Guanylate Kinase (GMP:ATP) (GK1), EC 2.7.4.8
   ATP + GMP <=> ADP + GDP  (cytosol)
   Genes: D933_RS0112725
   Rhea 20783; KEGG R00332; MetaNetX MNXR100144

60. GMP Reductase (GMPR), EC 1.7.1.7
   GMP + 2 H+ + NADPH => IMP + NADP+ + Ammonium  (cytosol)
   Genes: 1265302.3.560.peg
   Rhea 17188; KEGG R01134; MetaNetX MNXR100382

61. IMP Dehydrogenase (IMPD), EC 1.1.1.205
   H2O + IMP + NAD+ => H+ + NADH + Xanthosine 5-phosphate  (cytosol)
   Genes: 1265302.3.2100_21.peg
   Rhea 11711; KEGG R01130; MetaNetX MNXR100830

62. GMP Synthase (GMPS2), EC 6.3.5.2
   ATP + L-glutamine + H2O + Xanthosine 5-phosphate => AMP + L-glutamate + GMP + 2 H+ + Diphosphate  (cytosol)
   Genes: 1265302.3.2099_17.peg
   Rhea 11683; KEGG R01231; MetaNetX MNXR100384

63. 5-Nucleotidase (GMP) (NTD9), EC 3.1.3.5
   GMP + H2O => Guanosine + phosphate  (cytosol)
   Genes: D933_RS0113265
   Rhea 27717; KEGG R01227; MetaNetX MNXR100381

64. Guanosine ribohydrolase (GNNUC), EC 3.2.2.1
   Guanosine + H2O => Guanine + D-ribose  (cytosol)
   Genes: D933_RS0101060
   MetaNetX MNXR69180

65. 5-Nucleotidase (XMP) (NTD10), EC 3.1.3.5
   H2O + Xanthosine 5-phosphate => phosphate + xanthosine  (cytosol)
   Genes: D933_RS0113265
   Rhea 28533; KEGG R02719; MetaNetX MNXR102029

66. Xanthosine hydrolase (XTSNH), EC 3.2.2.8
   H2O + xanthosine => D-ribose + Xanthine  (cytosol)
   Genes: D933_RS0101060
   MetaNetX MNXR70077

67. 5-Nucleotidase (dGMP) (NTD8), EC 3.1.3.5, 3.1.3.89
   dGMP + H2O => Deoxyguanosine + phosphate  (cytosol)
   Genes: D933_RS0113265
   Rhea 29382; KEGG R01968; MetaNetX MNXR102038

68. ATP:Deoxyguanosine 5-Phosphotransferase (r0456), EC 2.7.1.113
   ATP + Deoxyguanosine => ADP + dGMP + H+  (cytosol)
   Genes: (D933_RS0107895 or D933_RS0107900) and (D933_RS0107895 or D933_RS0107900)
   MetaNetX MNXR1527